# Cardiolipin Biosynthesis CL(10:0/a-13:0/18:0/23:0) (SMP0601120)

Organism: Rattus norvegicus
Category: Metabolite Pathway / Metabolic
Propagated by homology from SMP0179259

## Summary
Cardiolipin (CL) is an important component of the inner mitochondrial membrane where it constitutes about 20% of the total lipid composition. It is essential for the optimal function of numerous enzymes that are involved in mitochondrial energy metabolism (Wikipedia). Cardiolipin biosynthesis occurs mainly in the mitochondria, but there also exists an alternative synthesis route for CDP-diacylglycerol that takes place in the endoplasmic reticulum. This second route may supplement this pathway. All membrane-localized enzymes are coloured dark green in the image. First, dihydroxyacetone phosphate (or glycerone phosphate) from glycolysis is used by the cytosolic enzyme glycerol-3-phosphate dehydrogenase [NAD(+)] to synthesize sn-glycerol 3-phosphate. Second, the mitochondrial outer membrane enzyme glycerol-3-phosphate acyltransferase esterifies an acyl-group to the sn-1 position of sn-glycerol 3-phosphate to form 1-acyl-sn-glycerol 3-phosphate (lysophosphatidic acid or LPA). Third, the enzyme 1-acyl-sn-glycerol-3-phosphate acyltransferase converts LPA into phosphatidic acid (PA or 1,2-diacyl-sn-glycerol 3-phosphate) by esterifying an acyl-group to the sn-2 position of the glycerol backbone. PA is then transferred to the inner mitochondrial membrane to continue cardiolipin synthesis. Fourth, magnesium-dependent phosphatidate cytidylyltransferase catalyzes the conversion of PA into CDP-diacylglycerol. Fifth, CDP-diacylglycerol--glycerol-3-phosphate 3-phosphatidyltransferase synthesizes phosphatidylglycerophosphate (PGP). Sixth, phosphatidylglycerophosphatase and protein-tyrosine phosphatase dephosphorylates PGP to form phosphatidylglycerol (PG). Last, cardiolipin synthase catalyzes the synthesis of cardiolipin by transferring a phosphatidyl group from a second CDP-diacylglycerol to PG. It requires a divalent metal cation cofactor.

## References
PMID 15057822, PMID 22673903, PMID 15489334, PMID 15632090